Heme synthesis in Enterococcus faecalis E1
Subsystem of AGORA2 Enterococcus faecalis E1, a genome-scale metabolic model of Enterococcus faecalis E1, version 2.01. It holds 7 reactions and 2 genes.

1. Ferrochelatase, Cytosol
   Fe2+ + Protoporphyrin -> 2 H+ + Protoheme  (cytosol)
   Genes: UO5_RS13360
   MetaNetX MNXR70157

2. glutamate-1-semialdehyde aminotransferase, EC 5.4.3.8
   L-Glutamate 1-semialdehyde <-> 5-Amino-4-oxopentanoate  (cytosol)
   MetaNetX MNXR2422

3. Porphobilinogen Synthase, EC 4.2.1.24
   2 5-Amino-4-oxopentanoate -> 2 H2O + H+ + Porphobilinogen  (cytosol)
   Rhea 24067; KEGG R00036; MetaNetX MNXR103095

4. Hydroxymethylbilane Synthase, EC 2.5.1.61, 4.3.1.8
   H2O + 4 Porphobilinogen -> Hydroxymethylbilane + 4 Ammonium  (cytosol)
   Rhea 13188; KEGG R00084; MetaNetX MNXR100658

5. Uroporphyrinogen-Iii Synthase, EC 4.2.1.75
   Hydroxymethylbilane -> H2O + Uroporphyrinogen III  (cytosol)
   KEGG R03165; MetaNetX MNXR105139

6. Uroporphyrinogen Decarboxylase (Uroporphyrinogen Iii), EC 4.1.1.37
   4 H+ + Uroporphyrinogen III -> 4 CO2 + Coproporphyrinogen III  (cytosol)
   KEGG R03197; MetaNetX MNXR105140

7. Coproporphyrinogen Oxidase (O2 Required), EC 1.3.3.3
   Coproporphyrinogen III + 2 H+ + O2 -> 2 CO2 + 2 H2O + Protoporphyrinogen IX  (cytosol)
   Genes: UO5_RS10555
   Rhea 18260; KEGG R03220; MetaNetX MNXR96880